De Novo Triacylglycerol Biosynthesis TG(20:2(11Z,14Z)/20:3(5Z,8Z,11Z)/24:0) (SMP0067751, PW068761)

Organism: Mus musculus
Category: Metabolite Pathway / Metabolic

Description:
A triglyceride (TG, triacylglycerol, TAG, or triacylglyceride) is an ester derived from glycerol and three fatty acids. Triglycerides are the main constituents of body fat in humans and other animals, as well as vegetable fat. They are also present in the blood to enable the bidirectional transference of adipose fat and blood glucose from the liver, and are a major component of human skin oils (Wikipedia). De novo biosynthesis of triglycerides is also known as the phosphatidic acid pathway, and it is mainly associated with the liver and adipose tissue. All membrane-localized enzymes are coloured dark green in the image. First, dihydroxyacetone phosphate (or glycerone phosphate) from glycolysis is used by the cytosolic enzyme glycerol-3-phosphate dehydrogenase [NAD(+)] to synthesize sn-glycerol 3-phosphate. Second, the mitochondrial outer membrane enzyme glycerol-3-phosphate acyltransferase esterifies an acyl-group to the sn-1 position of sn-glycerol 3-phosphate to form 1-acyl-sn-glycerol 3-phosphate (lysophosphatidic acid or LPA). The next three steps are localized to the endoplasmic reticulum membrane. The enzyme 1-acyl-sn-glycerol-3-phosphate acyltransferase converts LPA into phosphatidic acid (1,2-diacyl-sn-glycerol 3-phosphate) by esterifying an acyl-group to the sn-2 position of the glycerol backbone. Next, magnesium-dependent phosphatidate phosphatase catalyzes the conversion of phosphatidic acid into diacylglycerol. Last, the enzyme diacylglycerol O-acyltransferase synthesizes triacylglycerol from diacylglycerol and a fatty acyl-CoA.

Proteins:
Diacylglycerol O-acyltransferase 1 (Dgat1, Q9Z2A7); Glycerol-3-phosphate acyltransferase 1, mitochondrial (Gpam, Q61586); Phosphatidate phosphatase LPIN1 (Lpin1, Q91ZP3); 1-acyl-sn-glycerol-3-phosphate acyltransferase beta (Agpat2, Q8K3K7); Glycerol-3-phosphate dehydrogenase [NAD(+)], cytoplasmic (Gpd1, P13707)

Metabolites:
Coenzyme A; DG(20:2(11Z,14Z)/20:3(5Z,8Z,11Z)/0:0); Dihydroxyacetone phosphate; Eicosadienoyl-CoA; Glycerol 3-phosphate; Hydrogen Ion; LPA(20:2(11Z,14Z)/0:0); Meadoyl-CoA; NAD; NADH; PA(20:2(11Z,14Z)/20:3(5Z,8Z,11Z)); Phosphate; TG(20:2(11Z,14Z)/20:3(5Z,8Z,11Z)/24:0); Tetracosanoyl-CoA; Water

Reactions and transport:
1. NADH + Dihydroxyacetone phosphate + Hydrogen Ion => NAD + Glycerol 3-phosphate; catalysed by Glycerol-3-phosphate dehydrogenase [NAD(+)], cytoplasmic (Gpd1)
2. Eicosadienoyl-CoA + Glycerol 3-phosphate => Coenzyme A + LPA(20:2(11Z,14Z)/0:0); catalysed by Glycerol-3-phosphate acyltransferase 1, mitochondrial (Gpam)
3. Transport: LPA(20:2(11Z,14Z)/0:0) [Mitochondrial Outer Membrane] => LPA(20:2(11Z,14Z)/0:0) [Endoplasmic Reticulum Membrane]
4. Meadoyl-CoA + LPA(20:2(11Z,14Z)/0:0) => Coenzyme A + PA(20:2(11Z,14Z)/20:3(5Z,8Z,11Z)); catalysed by 1-acyl-sn-glycerol-3-phosphate acyltransferase beta (Agpat2)
5. Water + PA(20:2(11Z,14Z)/20:3(5Z,8Z,11Z)) => DG(20:2(11Z,14Z)/20:3(5Z,8Z,11Z)/0:0) + Phosphate; catalysed by Phosphatidate phosphatase LPIN1 (Lpin1)
6. Tetracosanoyl-CoA + DG(20:2(11Z,14Z)/20:3(5Z,8Z,11Z)/0:0) => Coenzyme A + TG(20:2(11Z,14Z)/20:3(5Z,8Z,11Z)/24:0); catalysed by Diacylglycerol O-acyltransferase 1 (Dgat1)

Linked pathways:
Glycolysis via Dihydroxyacetone phosphate

References:
PMID 8944226, PMID 3027100, PMID 3755721, PMID 3015943, PMID 11792863, PMID 11138012, PMID 16141072